Carbon fixation pathways in prokaryotes in Vibrio fischeri (strain ATCC 700601 / ES114)
Subsystem of Path2Models BMID000000141632, a genome-scale metabolic model of Vibrio fischeri (strain ATCC 700601 / ES114). It holds 26 reactions and 68 genes.
The model assigns no subsystems; reactions are grouped by the KEGG pathway of their KEGG reaction, so a group may be only a fragment of its pathway. Arrows are two-way because the pipeline did not curate directions.

- ADP + phosphate + succinyl-CoA(5-) <-> CoA + succinate(2-) + ATP in the intracellular. Succinate:CoA ligase (ADP-forming) (EC 6.2.1.4, 6.2.1.5), encoded by sucC or sucD.
- H(+) + succinate(2-) + FAD <-> H(+) + FADH2 + fumarate(2-) in the intracellular. Succinate:(acceptor) oxidoreductase (EC 1.3.5.1, 1.3.99.1), encoded by sdhC or sdhD or sdhA or VF_RS04310 or frdA or VF_RS12155 or frdC or frdD.
- H2O + fumarate(2-) <-> (S)-malate in the intracellular. (S)-malate hydro-lyase (fumarate-forming) (EC 4.2.1.2), encoded by VF_RS06120 or MetaCyc_GIWP_1240_MONOMER.
- H(+) + NADH(2-) + oxaloacetate <-> NAD(+) + (S)-malate in the intracellular. (S)-malate:NAD+ oxidoreductase (EC 1.1.1.299, 1.1.1.37, 1.1.1.38), encoded by mdh or MetaCyc_GIWP_273_MONOMER or MetaCyc_GIWP_1316_MONOMER.
- succinyl-CoA(5-) + (S)-malate <-> (S)-malyl-CoA + succinate(2-) in the intracellular. succinyl-CoA:malate CoA-transferase (EC 2.8.3.-), encoded by sucC or sucD.
- H(+) + NADH(2-) + acetoacetyl-CoA(4-) <-> (S)-3-hydroxybutanoyl-CoA(4-) + NAD(+) in the intracellular. (S)-3-Hydroxybutanoyl-CoA:NAD+ oxidoreductase (EC 1.1.1.157, 1.1.1.211, 1.1.1.35), encoded by fadB or fadJ.
- H2O + crotonoyl-CoA(4-) <-> (S)-3-hydroxybutanoyl-CoA(4-) in the intracellular. (S)-3-Hydroxybutanoyl-CoA hydro-lyase (EC 4.2.1.-, 4.2.1.116, 4.2.1.17, 4.2.1.55), encoded by fadB or fadJ or MetaCyc_GIWP_25_MONOMER.
- H(+) + NADH(2-) + (6R)-5,10-methylenetetrahydrofolate <-> 5-methyltetrahydrofolate(2-) + NAD(+) in the intracellular. 5-methyltetrahydrofolate:NAD+ oxidoreductase (EC 1.5.1.20), encoded by metF or MetaCyc_GIWP_2434_MONOMER.
- H2O + cis-aconitate(3-) <-> isocitrate(3-) in the intracellular. isocitrate hydro-lyase (cis-aconitate-forming) (EC 4.2.1.3), encoded by acnB.
- CO(2) + 2-oxoglutarate + NADPH <-> NADP(+) + isocitrate(3-) in the intracellular. Isocitrate:NADP+ oxidoreductase (decarboxylating) (EC 1.1.1.42), encoded by VF_RS09235.
- (6R)-5,10-methylenetetrahydrofolate + NADP(+) <-> (6R)-5,10-methenyltetrahydrofolate + NADPH in the intracellular. 5,10-methylenetetrahydrofolate:NADP+ oxidoreductase (EC 1.5.1.5), encoded by folD or MetaCyc_GIWP_1872_MONOMER.
- H2O + (6R)-5,10-methenyltetrahydrofolate <-> H(+) + 10-formyltetrahydrofolate(2-) in the intracellular. 5,10-Methenyltetrahydrofolate 5-hydrolase (decyclizing) (EC 3.5.4.9, 6.3.4.3), encoded by folD or MetaCyc_GIWP_1872_MONOMER.
- ATP + formate + (6S)-5,6,7,8-tetrahydrofolate <-> 10-formyltetrahydrofolate(2-) + ADP + phosphate in the intracellular. Formate:tetrahydrofolate ligase (ADP-forming) (EC 3.5.4.9, 6.3.4.3), encoded by VF_RS09335 or purT or purN or purH or MetaCyc_GIWP_1896_MONOMER.
- formate + NADP(+) <-> CO(2) + NADPH in the intracellular. formate:NADP+ oxidoreductase (EC 1.2.1.2, 1.2.1.43), encoded by VF_RS07000 or fdh3B or VF_RS07010 or fdhF or MetaCyc_GIWP_1428_MONOMER or MetaCyc_GIWP_2842_MONOMER or MetaCyc_GIWP_2994_MONOMER.
- H(+) + oxaloacetate + phosphate <-> CO(2) + H2O + phosphoenolpyruvate in the intracellular. phosphate:oxaloacetate carboxy-lyase (adding phosphate;phosphoenolpyruvate-forming) (EC 4.1.1.31), encoded by ppc or pckA.
- H(+) + CO(2) + reduced ferredoxin + acetyl-CoA(4-) <-> CoA + oxidized ferredoxin + pyruvate in the intracellular. pyruvate:ferredoxin 2-oxidoreductase (CoA-acetylating) (EC 1.2.7.-, 1.2.7.1), encoded by pflB or lpdA or aceF or aceE or VF_RS11945 or pflB.
- 2 H(+) + CO(2) + 2 reduced ferredoxin + succinyl-CoA(5-) <-> CoA + 2 oxidized ferredoxin + 2-oxoglutarate in the intracellular. 2-oxoglutarate:ferredoxin oxidoreductase (decarboxylating) (EC 1.2.7.3), encoded by sucA or odhB or lpdA or VF_RS11945.
- H2O + pyruvate + ATP <-> 2 H(+) + AMP + phosphoenolpyruvate + phosphate in the intracellular. ATP:pyruvate,water phosphotransferase (EC 2.7.9.2), encoded by VF_RS06430 or pykF or pyk or MetaCyc_GIWP_1303_MONOMER.
- pyruvate + ATP + bicarbonate <-> H(+) + oxaloacetate + ADP + phosphate in the intracellular. Pyruvate:carbon-dioxide ligase (ADP-forming) (EC 6.4.1.1), encoded by oadA or VF_RS02805 or VF_RS02795 or MetaCyc_GIWP_2515_MONOMER.
- CoA + citrate + ATP <-> acetyl-CoA(4-) + oxaloacetate + ADP + phosphate in the intracellular. acetyl-CoA:oxaloacetate C-acetyltransferase [(pro-S)-carboxymethyl-forming, ADP-phosphorylating] (EC 2.3.3.8, 4.1.3.6), encoded by VF_RS04290.
- diphosphate(3-) + AMP + acetyl-CoA(4-) <-> CoA + acetate + ATP in the intracellular. Acetate:CoA ligase (AMP-forming) (EC 6.2.1.1), encoded by acs or MetaCyc_GIWP_2512_MONOMER or MetaCyc_GIWP_2579_MONOMER.
- acetyl phosphate(2-) + ADP <-> acetate + ATP in the intracellular. ATP:acetate phosphotransferase (EC 2.7.2.1, 2.7.2.15), encoded by VF_RS04385 or VF_RS17430 or MetaCyc_GIWP_3549_MONOMER or MetaCyc_GIWP_886_MONOMER.
- CoA + acetyl phosphate(2-) <-> acetyl-CoA(4-) + phosphate in the intracellular. acetyl-CoA:phosphate acetyltransferase (EC 2.3.1.8), encoded by pta or MetaCyc_GIWP_885_MONOMER.
- H(+) + malonyl-CoA(5-) + ADP + phosphate <-> acetyl-CoA(4-) + ATP + bicarbonate in the intracellular. Acetyl-CoA:carbon-dioxide ligase (ADP-forming) (EC 6.4.1.2), encoded by accD or accA or accB or accC.
- H2O + cis-aconitate(3-) <-> citrate in the intracellular. citrate hydro-lyase (cis-aconitate-forming) (EC 4.2.1.3, 4.2.1.4), encoded by acnB or MetaCyc_GIWP_2276_MONOMER.
- H2O + acryloyl-CoA(4-) <-> 3-hydroxypropanoyl-CoA(4-) in the intracellular. 3-Hydroxypropionyl-CoA hydro-lyase (EC 4.2.1.116, 4.2.1.17), encoded by fadB or fadJ.

Genes: acs, MetaCyc_GIWP_2512_MONOMER, MetaCyc_GIWP_2579_MONOMER, sucC, sucD, VF_RS06120, MetaCyc_GIWP_1240_MONOMER, acnB, MetaCyc_GIWP_2276_MONOMER, mdh, MetaCyc_GIWP_273_MONOMER, MetaCyc_GIWP_1316_MONOMER, fadB, fadJ, MetaCyc_GIWP_25_MONOMER, pta, MetaCyc_GIWP_885_MONOMER, VF_RS04385, VF_RS17430, MetaCyc_GIWP_3549_MONOMER, MetaCyc_GIWP_886_MONOMER, VF_RS09235, ppc, pckA, VF_RS06430, pykF, pyk, MetaCyc_GIWP_1303_MONOMER, accD, accA, accB, accC, sdhC, sdhD, sdhA, VF_RS04310, frdA, VF_RS12155, frdC, frdD, metF, MetaCyc_GIWP_2434_MONOMER, folD, MetaCyc_GIWP_1872_MONOMER, VF_RS09335, purT, purN, purH, MetaCyc_GIWP_1896_MONOMER, pflB, lpdA, aceF, aceE, VF_RS11945, VF_RS04290, oadA, VF_RS02805, VF_RS02795, MetaCyc_GIWP_2515_MONOMER, sucA, odhB, VF_RS07000, fdh3B, VF_RS07010, fdhF, MetaCyc_GIWP_1428_MONOMER, MetaCyc_GIWP_2842_MONOMER, MetaCyc_GIWP_2994_MONOMER